Pyrimidine metabolism in Saccharomyces cerevisiae S288C
Subsystem of Model Exported from COBRA Toolbox (hongzhonglu/yeast_GEM_multi_omics_analysis), a genome-scale metabolic model of Saccharomyces cerevisiae S288C. It holds 53 reactions and 26 genes.

1. carbamoyl-phosphate synthase (glutamine-hydrolysing)
   2 ATP + bicarbonate + H2O + L-glutamine => 2 ADP + carbamoyl phosphate + 2 H+ + L-glutamate + phosphate  (cytoplasm)
   Genes: URA2 and CPA2 and CPA1

2. aspartate carbamoyltransferase
   carbamoyl phosphate + L-aspartate => H+ + N-carbamoyl-L-aspartate + phosphate  (cytoplasm)
   Genes: URA2

3. dihydroorotase
   (S)-dihydroorotate + H2O <=> H+ + N-carbamoyl-L-aspartate  (cytoplasm)
   Genes: URA4

4. dCMP deaminase
   dCMP + H+ + H2O <=> ammonium + dUMP  (cytoplasm)
   Genes: DCD1

5. thymidylate synthase
   5,10-methylenetetrahydrofolate + dUMP => dihydrofolic acid + dTMP  (cytoplasm)
   Genes: CDC21

6. 5'-nucleotidase (dTMP)
   dTMP + H2O => phosphate + thymidine  (cytoplasm)
   Genes: YGK1 or YBR242W

7. thymidine kinase (ATP:thymidine)
   ATP + thymidine => ADP + dTMP + H+  (cytoplasm)

8. uridylate kinase (dUMP)
   ATP + dUMP => ADP + dUDP  (cytoplasm)
   Genes: URA6

9. nucleoside diphosphate kinase
   ATP + dUDP <=> ADP + dUTP  (cytoplasm)
   Genes: YNK1

10. dUTP diphosphatase
   dUTP + H2O => diphosphate + dUMP + H+  (cytoplasm)
   Genes: HAM1 or DUT1

11. 5'-nucleotidase (dUMP)
   dUMP + H2O => 2'-deoxyuridine + phosphate  (cytoplasm)

12. deoxyuridine kinase (ATP:deoxyuridine)
   2'-deoxyuridine + ATP => ADP + dUMP + H+  (cytoplasm)

13. dihydoorotic acid dehydrogenase
   (S)-dihydroorotate + fumarate => orotate + succinate  (cytoplasm)
   Genes: URA1

14. orotate phosphoribosyltransferase
   diphosphate + orotidine 5'-(dihydrogen phosphate) <=> orotate + PRPP  (cytoplasm)
   Genes: URA5 or URA10

15. uracil phosphoribosyltransferase
   PRPP + uracil => diphosphate + UMP  (cytoplasm)
   Genes: FUR1

16. UMP kinase
   ATP + UMP => ADP + UDP  (cytoplasm)
   Genes: URA6

17. nucleoside diphosphatase
   H2O + UDP => H+ + phosphate + UMP  (cytoplasm)
   Genes: YND1

18. nucleoside diphosphate kinase
   ATP + dTDP => ADP + dTTP  (cytoplasm)
   Genes: YNK1

19. nucleoside-diphosphate kinase (ATP:UDP)
   ATP + UDP => ADP + UTP  (cytoplasm)
   Genes: YNK1

20. CTP synthase (NH3)
   ammonium + ATP + UTP => ADP + CTP + 2 H+ + phosphate  (cytoplasm)
   Genes: URA7 or URA8

21. nucleoside triphosphatase
   CTP + H2O => CDP + H+ + phosphate  (cytoplasm)
   Genes: YND1

22. nucleoside diphosphatase
   CDP + H2O => CMP + H+ + phosphate  (cytoplasm)
   Genes: YND1

23. nucleoside diphosphate kinase
   ATP + CDP => ADP + CTP  (cytoplasm)
   Genes: YNK1

24. ribonucleoside-triphosphate reductase (CTP)
   CTP + H+ + TRX1 => dCTP + H2O + TRX1 disulphide  (cytoplasm)
   Genes: TRX2
   Note: alternative MetaNetX ID MNXR137378 (PR #220) | model.S(601,742) curated (PR #222)

25. ribonucleotide reductase
   CDP + H+ + TRX1 => dCDP + H2O + TRX1 disulphide  (cytoplasm)
   Genes: RNR1 or RNR4 or RNR3 or RNR2
   Note: alternative MetaNetX ID MNXR137339 (PR #220) | model.S(601,747) curated (PR #222)

26. nucleoside diphosphate kinase
   ATP + dCDP => ADP + dCTP  (cytoplasm)
   Genes: YNK1

27. cytidylate kinase (dCMP)
   ATP + dCMP <=> ADP + dCDP  (cytoplasm)
   Genes: URA6

28. nucleoside triphosphatase
   H2O + UTP => H+ + phosphate + UDP  (cytoplasm)
   Genes: YND1

29. ribonucleoside-triphosphate reductase (UTP)
   H+ + UTP + TRX1 => dUTP + H2O + TRX1 disulphide  (cytoplasm)
   Genes: TRX2
   Note: alternative MetaNetX ID MNXR137379 (PR #220) | model.S(601,744) curated (PR #222)

30. orotidine-5'-phosphate decarboxylase
   H+ + orotidine 5'-(dihydrogen phosphate) => carbon dioxide + UMP  (cytoplasm)
   Genes: URA3

31. ribonucleotide reductase
   CDP + H+ + TRX1 => dCDP + H2O + TRX1 disulphide  (cytoplasm)
   Genes: RNR1 or RNR4 or RNR3 or RNR2
   Note: alternative MetaNetX ID MNXR137339 (PR #220) | model.S(607,748) curated (PR #222)

32. UMP kinase
   ATP + UMP => ADP + UDP  (cytoplasm)
   Genes: URA6

33. uridylate kinase (dUMP)
   ATP + dUMP => ADP + dUDP  (cytoplasm)
   Genes: URA6

34. 5'-nucleotidase (dCMP)
   dCMP + H2O => deoxycytidine + phosphate  (cytoplasm)
   Genes: YGK1 or YBR242W

35. CMP nucleosidase
   CMP + H2O => cytosine + ribose-5-phosphate  (cytoplasm)

36. cytosine deaminase
   cytosine + H+ + H2O => ammonium + uracil  (cytoplasm)
   Genes: FCY1

37. pyrimidine-nucleoside phosphorylase (uracil)
   phosphate + uridine <=> alpha-D-ribose 1-phosphate(2-) + uracil  (cytoplasm)

38. cytidylate kinase (CMP)
   ATP + CMP => ADP + CDP  (cytoplasm)
   Genes: URA6

39. alkaline phosphatase
   H2O + uridine 2'-phosphate => phosphate + uridine  (cytoplasm)

40. Uridine 3'-monophosphate phosphohydrolase
   H2O + 3'-UMP => phosphate + uridine  (cytoplasm)

41. alkaline phosphatase
   H2O + cytidine 2'-phosphate => cytidine + phosphate  (cytoplasm)

42. deoxynucleotide 3'-phosphatase
   H2O + thymidine 3'-monophosphate => phosphate + thymidine  (cytoplasm)

43. nucleotide-specific phosphatase (thymidine 5'-monophosphate)
   H2O + thymidine 5'-monophosphate => phosphate + thymidine  (cytoplasm)
   Note: added after the Biolog update (PR #149); thymidine 5'-monophosphate_P Source

44. 5-methylcytosine deaminase
   H+ + H2O + 5-methylcytosine => ammonium + thymine  (cytoplasm)
   Genes: FCY1
   Note: New rxns from databases curation (PR #304)

45. nucleoside diphosphate kinase
   ATP + CDP => ADP + CTP  (cytoplasm)
   Genes: YNK1
   Note: New rxns from databases curation (PR #304)

46. nucleoside diphosphate kinase
   ATP + dADP => ADP + dATP  (cytoplasm)
   Genes: YNK1
   Note: New rxns from databases curation (PR #304)

47. nucleoside diphosphate kinase
   ATP + dCDP => ADP + dCTP  (cytoplasm)
   Genes: YNK1
   Note: New rxns from databases curation (PR #304)

48. nucleoside diphosphate kinase
   ATP + dGDP => ADP + dGTP  (cytoplasm)
   Genes: YNK1
   Note: New rxns from databases curation (PR #304)

49. nucleoside diphosphate kinase
   ATP + dTDP => ADP + dTTP  (cytoplasm)
   Genes: YNK1
   Note: New rxns from databases curation (PR #304)

50. nucleoside diphosphate kinase
   ATP + GDP => ADP + GTP  (cytoplasm)
   Genes: YNK1
   Note: New rxns from databases curation (PR #304)

51. nucleoside diphosphate kinase
   ATP + IDP => ADP + ITP  (cytoplasm)
   Genes: YNK1
   Note: New rxns from databases curation (PR #304)

52. nucleoside diphosphate kinase
   ATP + dIDP <=> ADP + dITP  (cytoplasm)
   Genes: YNK1
   Note: New rxns from databases curation (PR #304)

53. nucleoside diphosphate kinase
   ATP + dUDP <=> ADP + dUTP  (cytoplasm)
   Genes: YNK1
   Note: New rxns from databases curation (PR #304)